ubiquinol-8 biosynthesis (eukaryotic) in Candidatus Gastranaerophilales bacterium HUM_12
Subsystem of 1916225.0 (lanl/friendlyNets), a genome-scale metabolic model of Candidatus Gastranaerophilales bacterium HUM_12. It holds 3 reactions.
The model file names no subsystems; reactions are grouped by the subsystem or pathway that their identifiers have in BiGG, VMH, KEGG or MetaCyc, so a group may be only a fragment of its pathway.

1. RXN-9277, EC 1.14.13.-
   NADPH + O2 + H+ + 3-Octaprenyl-4-hydroxybenzoate → 3,4-dihydroxy-5-all-trans-octaprenylbenzoate + H2O + NADP  (cytosol)

2. 3-octaprenyl-4,5-dihydroxybenzoate methyltransferase, EC 2.1.1.114
   S-Adenosyl-L-methionine + 3,4-dihydroxy-5-all-trans-octaprenylbenzoate → S-Adenosyl-homocysteine + H+ + 3-(3,7,11,15,19,23-octamethyltetracosa-2,6,10,14,18,22-hexaenyl) -4-hydroxy-5-methoxy-benzoic acid  (cytosol)

3. RXN-9283, EC 4.1.1.-
   3-(3,7,11,15,19,23-octamethyltetracosa-2,6,10,14,18,22-hexaenyl) -4-hydroxy-5-methoxy-benzoic acid + H+ → CO2 + 2-Octaprenyl-6-methoxyphenol  (cytosol)